Ubiquinone and other terpenoid-quinone biosynthesis - Streptococcus mutans UA159-FR
KEGG pathway smua00130
Organism: Streptococcus mutans UA159-FR (Prokaryotes > Bacteria > Bacilli > Streptococcus)
The steps and any description are KEGG's general ones. This genome's genes are matched to them by orthology.
Class: Metabolism > Metabolism of cofactors and vitamins

Reactions:
  Phylloquinone => Phylloquinol. Phylloquinone + NADH + H+ <=> Phylloquinol + NAD+ (R03816, EC 1.6.5.2). Catalysed by NAD(P)H dehydrogenase (quinone): SMUFR_1233; NAD(P)H dehydrogenase (quinone): SMUFR_0690.
  Menaquinone => Menaquinol. Menaquinone + H+ + NADH <=> Menaquinol + NAD+ (R02964, EC 1.6.5.2). Catalysed by NAD(P)H dehydrogenase (quinone): SMUFR_1233; NAD(P)H dehydrogenase (quinone): SMUFR_0690.
